940296.3 (emmamglass/PATHGENN): Glycine, serine and threonine metabolism
Organism: Neisseria gonorrhoeae TCDC-NG08107
19 reactions and 25 genes.
The model file names no subsystems; reactions are grouped by the subsystem or pathway that their identifiers have in BiGG, VMH, KEGG or MetaCyc, so a group may be only a fragment of its pathway.
Identifiers like ngk:NGK_2190 are KEGG genes, often of other species, which seem to stand in for this genome's matching genes.

1. D-Glycerate Dehydrogenase (rxn27943_c), EC 1.1.1.26, 1.1.1.29, 1.1.1.81
   Glycerate + NAD <=> Hydroxypyruvate + NADH + H+  (cytosol)
   Genes: ngk:NGK_2190

2. ATP:L-homoserine O-phosphotransferase (rxn38153_c), EC 2.7.1.39
   L-Homoserine + ATP => O-Phospho-L-homoserine + ADP + H+  (cytosol)
   Genes: this:HZT40_22850 or ngo:NGO2075

3. O-Phospho-L-homoserine phospho-lyase (adding water) (rxn31088_c), EC 4.2.3.1, 4.2.99.2
   H2O + O-Phospho-L-homoserine => Phosphate + L-Threonine  (cytosol)
   Genes: ngk:NGK_1217

4. L-serine dehydratase (rxn30143_c), EC 4.3.1.19
   L-Threonine => NH3 + 2-Oxobutyrate  (cytosol)
   Genes: ngk:NGK_0614

5. L-O-Phosphoserine phosphohydrolase (rxn30983_c), EC 3.1.3.3
   phosphoserine + H2O => Phosphate + L-Serine  (cytosol)
   Genes: apo:Arcpr_1465 or ngo:NGO1468

6. Tryptophan Synthase (rxn33994_c), EC 4.2.1.20
   L-Serine + Indoleglycerol phosphate <=> H2O + L-Tryptophan + Glyceraldehyde3-phosphate  (cytosol)
   Genes: ngk:NGK_0418 or ngo:NGO0248

7. 5,10-Methylenetetrahydrofolate:glycine hydroxymethyltransferase (rxn38130_c), EC 2.1.2.1
   L-Serine + Tetrahydrofolate <=> H2O + Glycine + 5-10-Methylenetetrahydrofolate  (cytosol)
   Genes: ngk:NGK_0939

8. Glycine-Cleavage Complex (Lipoylprotein), Mitochondrial (rxn30384_c), EC 1.4.4.2
   Glycine + H+ + Lipoylprotein <=> CO2 + S-Aminomethyldihydrolipoylprotein  (cytosol)
   Genes: ngk:NGK_1550

9. S-Aminomethyldihydrolipoylprotein:(6S)-Tetrahydrofolate Aminomethyltransferase (Ammonia-Forming) (rxn06600_c), EC 2.1.2.10
   Tetrahydrofolate + S-Aminomethyldihydrolipoylprotein <=> Dihydrolipolprotein + NH3 + 5-10-Methylenetetrahydrofolate  (cytosol)
   Genes: age:AA314_08926 or ngo:NGO1406

10. dihydrolipoylprotein:NAD+ oxidoreductase (rxn30386_c), EC 1.8.1.4
   NAD + Dihydrolipolprotein <=> Lipoylprotein + NADH + H+  (cytosol)
   Genes: ngk:NGK_1362 or nmq:NMBM04240196_1205 or ngk:NGK_0874

11. L-Serine Ammonia-Lyase (rxn32961_c), EC 4.2.1.13, 4.3.1.17, 4.3.1.19
   L-Serine => NH3 + Pyruvate  (cytosol)
   Genes: ngk:NGK_2503 or ngk:NGK_0614

12. Cdp-Diacylglycerol:L-Serine 3-Phosphatidyltransferase (rxn06044_c), EC 2.7.8.8
   L-Serine + CDP-diacylglycerol <=> CMP + H+ + ps_BS  (cytosol)
   Genes: nme:NMB1318

13. 3Php Transaminase (rxn20630_c), EC 2.6.1.52
   2-Oxoglutarate + phosphoserine <=> 3-Phosphonooxypyruvate + L-Glutamate  (cytosol)
   Genes: nmz:NMBNZ0533_1613

14. R09800 (rxn16641_c), EC 3.5.4.44
   Ectoine + H2O <=> (2S)-2-acetamido-4-aminobutanoate  (cytosol)
   Genes: rtr:RTCIAT899_PB01870

15. N2-acetyl-L-2,4-diaminobutanoate amidohydrolase (rxn16642_c), EC 3.5.1.-, 3.5.1.125
   H2O + (2S)-2-acetamido-4-aminobutanoate <=> L-2,4-Diaminobutyrate + Acetate  (cytosol)
   Genes: daa:AKL17_0185

16. Homoserine Dehydrogenase (rxn27933_c), EC 1.1.1.3
   NAD + L-Homoserine <=> NADH + H+ + L-Aspartate4-semialdehyde  (cytosol)
   Genes: ngo:NGO0779

17. Aspartate-Semialdehyde Dehydrogenase (rxn33374_c), EC 1.2.1.11
   4-Phospho-L-aspartate + NADPH + H+ <=> L-Aspartate4-semialdehyde + NADP + Phosphate  (cytosol)
   Genes: kci:CKCE_0405 or ngk:NGK_2243

18. Homoserine Dehydrogenase (rxn27932_c), EC 1.1.1.3
   NADP + L-Homoserine <=> NADPH + H+ + L-Aspartate4-semialdehyde  (cytosol)
   Genes: ngo:NGO0779

19. Aspartate Kinase (rxn27724_c), EC 2.7.2.4
   ATP + L-Aspartate <=> ADP + 4-Phospho-L-aspartate  (cytosol)
   Genes: ngo:NGO0956